Mus musculus (SchroederLabWSU/ecMMU1868-TPS): Cholesterol metabolism (part 3 of 3)
Organism: Mus musculus
317 reactions and 36 genes.

- Cholesterol-Ester-Hexacosa [endoplasmic_reticulum] + Water [endoplasmic_reticulum] + 0.00290465 prot_Q3TEL5 [cytoplasm] => Cholesterol [endoplasmic_reticulum] + Proton [endoplasmic_reticulum] + Cerotic Acid [endoplasmic_reticulum]. Steryl-Ester Acylhydrolase, encoded by Lipa.
- Cholesterol [endoplasmic_reticulum] + Hexacosanoyl Coenzyme A [endoplasmic_reticulum] + 53587.4 prot_F6SMH4 [cytoplasm] => Cholesterol-Ester-Hexacosa [endoplasmic_reticulum] + Coenzyme A [endoplasmic_reticulum]. Acyl Coenzyme A:Cholesterol O-Acyltransferase, encoded by Soat2.
- Cholesterol-Ester-Hexacosa [endoplasmic_reticulum] + Water [endoplasmic_reticulum] + 0.00421911 prot_Q64285 [cytoplasm] => Cholesterol [endoplasmic_reticulum] + Proton [endoplasmic_reticulum] + Cerotic Acid [endoplasmic_reticulum]. Steryl-Ester Acylhydrolase, encoded by Cel.
- 17Z-Hexacosenoyl Coenzyme A [endoplasmic_reticulum] + Cholesterol [endoplasmic_reticulum] + 106522 prot_Q06EZ3 [cytoplasm] => Cholesterol-Ester-Hexecose [endoplasmic_reticulum] + Coenzyme A [endoplasmic_reticulum]. Acyl Coenzyme A:Cholesterol O-Acyltransferase, encoded by Soat1.
- Cholesterol-Ester-Hexecose [endoplasmic_reticulum] + Water [endoplasmic_reticulum] + 0.00290465 prot_Q3TEL5 [cytoplasm] => 17Z-Hexacosenoic Acid [endoplasmic_reticulum] + Cholesterol [endoplasmic_reticulum] + Proton [endoplasmic_reticulum]. Steryl-Ester Acylhydrolase, encoded by Lipa.
- 17Z-Hexacosenoyl Coenzyme A [endoplasmic_reticulum] + Cholesterol [endoplasmic_reticulum] + 53587.4 prot_F6SMH4 [cytoplasm] => Cholesterol-Ester-Hexecose [endoplasmic_reticulum] + Coenzyme A [endoplasmic_reticulum]. Acyl Coenzyme A:Cholesterol O-Acyltransferase, encoded by Soat2.
- Cholesterol-Ester-Hexecose [endoplasmic_reticulum] + Water [endoplasmic_reticulum] + 0.00421911 prot_Q64285 [cytoplasm] => 17Z-Hexacosenoic Acid [endoplasmic_reticulum] + Cholesterol [endoplasmic_reticulum] + Proton [endoplasmic_reticulum]. Steryl-Ester Acylhydrolase, encoded by Cel.
- Cholesterol [endoplasmic_reticulum] + 106522 prot_Q06EZ3 [cytoplasm] + Stearidonoyl Coenzyme A [endoplasmic_reticulum] => Cholesterol-Ester-6,9,12,15-Octa [endoplasmic_reticulum] + Coenzyme A [endoplasmic_reticulum]. Acyl Coenzyme A:Cholesterol O-Acyltransferase, encoded by Soat1.
- Cholesterol-Ester-6,9,12,15-Octa [endoplasmic_reticulum] + Water [endoplasmic_reticulum] + 0.00290465 prot_Q3TEL5 [cytoplasm] => Cholesterol [endoplasmic_reticulum] + Proton [endoplasmic_reticulum] + Stearidonic Acid C18:4, N-3 [endoplasmic_reticulum]. Steryl-Ester Acylhydrolase, encoded by Lipa.
- Cholesterol [endoplasmic_reticulum] + 53587.4 prot_F6SMH4 [cytoplasm] + Stearidonoyl Coenzyme A [endoplasmic_reticulum] => Cholesterol-Ester-6,9,12,15-Octa [endoplasmic_reticulum] + Coenzyme A [endoplasmic_reticulum]. Acyl Coenzyme A:Cholesterol O-Acyltransferase, encoded by Soat2.
- Cholesterol-Ester-6,9,12,15-Octa [endoplasmic_reticulum] + Water [endoplasmic_reticulum] + 0.00421911 prot_Q64285 [cytoplasm] => Cholesterol [endoplasmic_reticulum] + Proton [endoplasmic_reticulum] + Stearidonic Acid C18:4, N-3 [endoplasmic_reticulum]. Steryl-Ester Acylhydrolase, encoded by Cel.
- Cholesterol [endoplasmic_reticulum] + (8Z,11Z,14Z,17Z)-Eicosatetraenoyl Coenzyme A [endoplasmic_reticulum] + 106522 prot_Q06EZ3 [cytoplasm] => Cholesterol-Ester-8,11,14,17-Eico [endoplasmic_reticulum] + Coenzyme A [endoplasmic_reticulum]. Acyl Coenzyme A:Cholesterol O-Acyltransferase, encoded by Soat1.
- Cholesterol-Ester-8,11,14,17-Eico [endoplasmic_reticulum] + Water [endoplasmic_reticulum] + 0.00290465 prot_Q3TEL5 [cytoplasm] => Cholesterol [endoplasmic_reticulum] + Omega-3-Arachidonic Acid [endoplasmic_reticulum] + Proton [endoplasmic_reticulum]. Steryl-Ester Acylhydrolase, encoded by Lipa.
- Cholesterol [endoplasmic_reticulum] + (8Z,11Z,14Z,17Z)-Eicosatetraenoyl Coenzyme A [endoplasmic_reticulum] + 53587.4 prot_F6SMH4 [cytoplasm] => Cholesterol-Ester-8,11,14,17-Eico [endoplasmic_reticulum] + Coenzyme A [endoplasmic_reticulum]. Acyl Coenzyme A:Cholesterol O-Acyltransferase, encoded by Soat2.
- Cholesterol-Ester-8,11,14,17-Eico [endoplasmic_reticulum] + Water [endoplasmic_reticulum] + 0.00421911 prot_Q64285 [cytoplasm] => Cholesterol [endoplasmic_reticulum] + Omega-3-Arachidonic Acid [endoplasmic_reticulum] + Proton [endoplasmic_reticulum]. Steryl-Ester Acylhydrolase, encoded by Cel.
- Cholesterol [endoplasmic_reticulum] + 106522 prot_Q06EZ3 [cytoplasm] + Eicosa-5,8,11,14,17-All-Cis-Pentaenoyl Coenzyme A [endoplasmic_reticulum] => Cholest-5-En-3Beta-Yl (5Z,8Z,11Z,14Z,17Z-Eicosapentaenoate) [endoplasmic_reticulum] + Coenzyme A [endoplasmic_reticulum]. Acyl Coenzyme A:Cholesterol O-Acyltransferase, encoded by Soat1.
- Cholest-5-En-3Beta-Yl (5Z,8Z,11Z,14Z,17Z-Eicosapentaenoate) [endoplasmic_reticulum] + Water [endoplasmic_reticulum] + 2.57121 prot_Q3TEL5 [cytoplasm] => Cholesterol [endoplasmic_reticulum] + Proton [endoplasmic_reticulum] + Timnodonic Acid C20:5, N-3 [endoplasmic_reticulum]. Steryl-Ester Acylhydrolase, encoded by Lipa.
- Cholesterol [endoplasmic_reticulum] + 53587.4 prot_F6SMH4 [cytoplasm] + Eicosa-5,8,11,14,17-All-Cis-Pentaenoyl Coenzyme A [endoplasmic_reticulum] => Cholest-5-En-3Beta-Yl (5Z,8Z,11Z,14Z,17Z-Eicosapentaenoate) [endoplasmic_reticulum] + Coenzyme A [endoplasmic_reticulum]. Acyl Coenzyme A:Cholesterol O-Acyltransferase, encoded by Soat2.
- Cholest-5-En-3Beta-Yl (5Z,8Z,11Z,14Z,17Z-Eicosapentaenoate) [endoplasmic_reticulum] + Water [endoplasmic_reticulum] + 0.00421911 prot_Q64285 [cytoplasm] => Cholesterol [endoplasmic_reticulum] + Proton [endoplasmic_reticulum] + Timnodonic Acid C20:5, N-3 [endoplasmic_reticulum]. Steryl-Ester Acylhydrolase, encoded by Cel.
- Cholesterol [endoplasmic_reticulum] + Docosa-7,10,13,16,19-All-Cis-Pentaenoyl Coenzyme A [endoplasmic_reticulum] + 106522 prot_Q06EZ3 [cytoplasm] => Cholest-5-En-3Beta-Yl (7Z,10Z,13Z,16Z,19Z-Docosapentaenoate) [endoplasmic_reticulum] + Coenzyme A [endoplasmic_reticulum]. Acyl Coenzyme A:Cholesterol O-Acyltransferase, encoded by Soat1.
- Cholest-5-En-3Beta-Yl (7Z,10Z,13Z,16Z,19Z-Docosapentaenoate) [endoplasmic_reticulum] + Water [endoplasmic_reticulum] + 2.71434 prot_Q3TEL5 [cytoplasm] => Cholesterol [endoplasmic_reticulum] + Docosapentaenoic Acid [endoplasmic_reticulum] + Proton [endoplasmic_reticulum]. Steryl-Ester Acylhydrolase, encoded by Lipa.
- Cholesterol [endoplasmic_reticulum] + Docosa-7,10,13,16,19-All-Cis-Pentaenoyl Coenzyme A [endoplasmic_reticulum] + 53587.4 prot_F6SMH4 [cytoplasm] => Cholest-5-En-3Beta-Yl (7Z,10Z,13Z,16Z,19Z-Docosapentaenoate) [endoplasmic_reticulum] + Coenzyme A [endoplasmic_reticulum]. Acyl Coenzyme A:Cholesterol O-Acyltransferase, encoded by Soat2.
- Cholest-5-En-3Beta-Yl (7Z,10Z,13Z,16Z,19Z-Docosapentaenoate) [endoplasmic_reticulum] + Water [endoplasmic_reticulum] + 0.00421911 prot_Q64285 [cytoplasm] => Cholesterol [endoplasmic_reticulum] + Docosapentaenoic Acid [endoplasmic_reticulum] + Proton [endoplasmic_reticulum]. Steryl-Ester Acylhydrolase, encoded by Cel.
- Cholesterol [endoplasmic_reticulum] + 106522 prot_Q06EZ3 [cytoplasm] + (9Z,12Z,15Z,18Z,21Z)-Tetracosapentaenoyl Coenzyme A [endoplasmic_reticulum] => Cholesterol-Ester-9,12,15,18,21-Tetra [endoplasmic_reticulum] + Coenzyme A [endoplasmic_reticulum]. Acyl Coenzyme A:Cholesterol O-Acyltransferase, encoded by Soat1.
- Cholesterol-Ester-9,12,15,18,21-Tetra [endoplasmic_reticulum] + Water [endoplasmic_reticulum] + 0.00290465 prot_Q3TEL5 [cytoplasm] => Cholesterol [endoplasmic_reticulum] + Proton [endoplasmic_reticulum] + 9Z,12Z,15Z,18Z,21Z-Tetracosapentaenoic Acid [endoplasmic_reticulum]. Steryl-Ester Acylhydrolase, encoded by Lipa.
- Cholesterol [endoplasmic_reticulum] + 53587.4 prot_F6SMH4 [cytoplasm] + (9Z,12Z,15Z,18Z,21Z)-Tetracosapentaenoyl Coenzyme A [endoplasmic_reticulum] => Cholesterol-Ester-9,12,15,18,21-Tetra [endoplasmic_reticulum] + Coenzyme A [endoplasmic_reticulum]. Acyl Coenzyme A:Cholesterol O-Acyltransferase, encoded by Soat2.
- Cholesterol-Ester-9,12,15,18,21-Tetra [endoplasmic_reticulum] + Water [endoplasmic_reticulum] + 0.00421911 prot_Q64285 [cytoplasm] => Cholesterol [endoplasmic_reticulum] + Proton [endoplasmic_reticulum] + 9Z,12Z,15Z,18Z,21Z-Tetracosapentaenoic Acid [endoplasmic_reticulum]. Steryl-Ester Acylhydrolase, encoded by Cel.
- Cholesterol [endoplasmic_reticulum] + 106522 prot_Q06EZ3 [cytoplasm] + Tetracosa-6,9,12,15,18,21-All-Cis-Hexaenoyl Coenzyme A [endoplasmic_reticulum] => Cholesterol-Ester-6,9,12,15,18,21-Tetra [endoplasmic_reticulum] + Coenzyme A [endoplasmic_reticulum]. Acyl Coenzyme A:Cholesterol O-Acyltransferase, encoded by Soat1.
- Cholesterol-Ester-6,9,12,15,18,21-Tetra [endoplasmic_reticulum] + Water [endoplasmic_reticulum] + 0.00290465 prot_Q3TEL5 [cytoplasm] => Cholesterol [endoplasmic_reticulum] + Proton [endoplasmic_reticulum] + 6Z,9Z,12Z,15Z,18Z,21Z-Tetracosahexaenoic Acid [endoplasmic_reticulum]. Steryl-Ester Acylhydrolase, encoded by Lipa.
- Cholesterol [endoplasmic_reticulum] + 53587.4 prot_F6SMH4 [cytoplasm] + Tetracosa-6,9,12,15,18,21-All-Cis-Hexaenoyl Coenzyme A [endoplasmic_reticulum] => Cholesterol-Ester-6,9,12,15,18,21-Tetra [endoplasmic_reticulum] + Coenzyme A [endoplasmic_reticulum]. Acyl Coenzyme A:Cholesterol O-Acyltransferase, encoded by Soat2.
- Cholesterol-Ester-6,9,12,15,18,21-Tetra [endoplasmic_reticulum] + Water [endoplasmic_reticulum] + 0.00421911 prot_Q64285 [cytoplasm] => Cholesterol [endoplasmic_reticulum] + Proton [endoplasmic_reticulum] + 6Z,9Z,12Z,15Z,18Z,21Z-Tetracosahexaenoic Acid [endoplasmic_reticulum]. Steryl-Ester Acylhydrolase, encoded by Cel.
- Cervonyl Coenzyme A [endoplasmic_reticulum] + Cholesterol [endoplasmic_reticulum] + 106522 prot_Q06EZ3 [cytoplasm] => Cholest-5-En-3Beta-Yl (4Z,7Z,10Z,13Z,16Z,19Z-Docosahexaenoate) [endoplasmic_reticulum] + Coenzyme A [endoplasmic_reticulum]. Acyl Coenzyme A:Cholesterol O-Acyltransferase, encoded by Soat1.
- Cholest-5-En-3Beta-Yl (4Z,7Z,10Z,13Z,16Z,19Z-Docosahexaenoate) [endoplasmic_reticulum] + Water [endoplasmic_reticulum] + 2.21426 prot_Q3TEL5 [cytoplasm] => Cholesterol [endoplasmic_reticulum] + Cervonic Acid, C22:6 N-3 [endoplasmic_reticulum] + Proton [endoplasmic_reticulum]. Steryl-Ester Acylhydrolase, encoded by Lipa.
- Cervonyl Coenzyme A [endoplasmic_reticulum] + Cholesterol [endoplasmic_reticulum] + 53587.4 prot_F6SMH4 [cytoplasm] => Cholest-5-En-3Beta-Yl (4Z,7Z,10Z,13Z,16Z,19Z-Docosahexaenoate) [endoplasmic_reticulum] + Coenzyme A [endoplasmic_reticulum]. Acyl Coenzyme A:Cholesterol O-Acyltransferase, encoded by Soat2.
- Cholest-5-En-3Beta-Yl (4Z,7Z,10Z,13Z,16Z,19Z-Docosahexaenoate) [endoplasmic_reticulum] + Water [endoplasmic_reticulum] + 0.00421911 prot_Q64285 [cytoplasm] => Cholesterol [endoplasmic_reticulum] + Cervonic Acid, C22:6 N-3 [endoplasmic_reticulum] + Proton [endoplasmic_reticulum]. Steryl-Ester Acylhydrolase, encoded by Cel.
- 11Z,14Z,17Z-Eicosatrienoyl Coenzyme A [endoplasmic_reticulum] + Cholesterol [endoplasmic_reticulum] + 106522 prot_Q06EZ3 [cytoplasm] => Cholesterol-Ester-11,14,17-Eico [endoplasmic_reticulum] + Coenzyme A [endoplasmic_reticulum]. Acyl Coenzyme A:Cholesterol O-Acyltransferase, encoded by Soat1.
- Cholesterol-Ester-11,14,17-Eico [endoplasmic_reticulum] + Water [endoplasmic_reticulum] + 0.00290465 prot_Q3TEL5 [cytoplasm] => 11Z,14Z,17Z-Eicosatrienoic Acid [endoplasmic_reticulum] + Cholesterol [endoplasmic_reticulum] + Proton [endoplasmic_reticulum]. Steryl-Ester Acylhydrolase, encoded by Lipa.
- 11Z,14Z,17Z-Eicosatrienoyl Coenzyme A [endoplasmic_reticulum] + Cholesterol [endoplasmic_reticulum] + 53587.4 prot_F6SMH4 [cytoplasm] => Cholesterol-Ester-11,14,17-Eico [endoplasmic_reticulum] + Coenzyme A [endoplasmic_reticulum]. Acyl Coenzyme A:Cholesterol O-Acyltransferase, encoded by Soat2.
- Cholesterol-Ester-11,14,17-Eico [endoplasmic_reticulum] + Water [endoplasmic_reticulum] + 0.00421911 prot_Q64285 [cytoplasm] => 11Z,14Z,17Z-Eicosatrienoic Acid [endoplasmic_reticulum] + Cholesterol [endoplasmic_reticulum] + Proton [endoplasmic_reticulum]. Steryl-Ester Acylhydrolase, encoded by Cel.
- 13Z,16Z,19Z-Docosatrienoyl Coenzyme A [endoplasmic_reticulum] + Cholesterol [endoplasmic_reticulum] + 106522 prot_Q06EZ3 [cytoplasm] => Cholesterol-Ester-13,16,19-Doco [endoplasmic_reticulum] + Coenzyme A [endoplasmic_reticulum]. Acyl Coenzyme A:Cholesterol O-Acyltransferase, encoded by Soat1.
- Cholesterol-Ester-13,16,19-Doco [endoplasmic_reticulum] + Water [endoplasmic_reticulum] + 0.00290465 prot_Q3TEL5 [cytoplasm] => 13Z,16Z,19Z-Docosatrienoic Acid [endoplasmic_reticulum] + Cholesterol [endoplasmic_reticulum] + Proton [endoplasmic_reticulum]. Steryl-Ester Acylhydrolase, encoded by Lipa.
- 13Z,16Z,19Z-Docosatrienoyl Coenzyme A [endoplasmic_reticulum] + Cholesterol [endoplasmic_reticulum] + 53587.4 prot_F6SMH4 [cytoplasm] => Cholesterol-Ester-13,16,19-Doco [endoplasmic_reticulum] + Coenzyme A [endoplasmic_reticulum]. Acyl Coenzyme A:Cholesterol O-Acyltransferase, encoded by Soat2.
- Cholesterol-Ester-13,16,19-Doco [endoplasmic_reticulum] + Water [endoplasmic_reticulum] + 0.00421911 prot_Q64285 [cytoplasm] => 13Z,16Z,19Z-Docosatrienoic Acid [endoplasmic_reticulum] + Cholesterol [endoplasmic_reticulum] + Proton [endoplasmic_reticulum]. Steryl-Ester Acylhydrolase, encoded by Cel.
- Cholesterol [endoplasmic_reticulum] + Dihomo-Gamma-Linolenyl Coenzyme A [endoplasmic_reticulum] + 106522 prot_Q06EZ3 [cytoplasm] => Cholest-5-En-3Beta-Yl (8Z,11Z,14Z-Eicosatrienoate) [endoplasmic_reticulum] + Coenzyme A [endoplasmic_reticulum]. Acyl Coenzyme A:Cholesterol O-Acyltransferase, encoded by Soat1.
- Cholest-5-En-3Beta-Yl (8Z,11Z,14Z-Eicosatrienoate) [endoplasmic_reticulum] + Water [endoplasmic_reticulum] + 3.37975 prot_Q3TEL5 [cytoplasm] => Cholesterol [endoplasmic_reticulum] + Dihomo-Gamma-Linolenate [endoplasmic_reticulum] + Proton [endoplasmic_reticulum]. Steryl-Ester Acylhydrolase, encoded by Lipa.
- Cholesterol [endoplasmic_reticulum] + Dihomo-Gamma-Linolenyl Coenzyme A [endoplasmic_reticulum] + 53587.4 prot_F6SMH4 [cytoplasm] => Cholest-5-En-3Beta-Yl (8Z,11Z,14Z-Eicosatrienoate) [endoplasmic_reticulum] + Coenzyme A [endoplasmic_reticulum]. Acyl Coenzyme A:Cholesterol O-Acyltransferase, encoded by Soat2.
- Cholest-5-En-3Beta-Yl (8Z,11Z,14Z-Eicosatrienoate) [endoplasmic_reticulum] + Water [endoplasmic_reticulum] + 0.00421911 prot_Q64285 [cytoplasm] => Cholesterol [endoplasmic_reticulum] + Dihomo-Gamma-Linolenate [endoplasmic_reticulum] + Proton [endoplasmic_reticulum]. Steryl-Ester Acylhydrolase, encoded by Cel.
- Adrenoyl Coenzyme A [endoplasmic_reticulum] + Cholesterol [endoplasmic_reticulum] + 106522 prot_Q06EZ3 [cytoplasm] => Cholest-5-En-3Beta-Yl (7Z,10Z,13Z,16Z-Docosatetraenoate) [endoplasmic_reticulum] + Coenzyme A [endoplasmic_reticulum]. Acyl Coenzyme A:Cholesterol O-Acyltransferase, encoded by Soat1.
- Cholest-5-En-3Beta-Yl (7Z,10Z,13Z,16Z-Docosatetraenoate) [endoplasmic_reticulum] + Water [endoplasmic_reticulum] + 3.09546 prot_Q3TEL5 [cytoplasm] => Adrenic Acid [endoplasmic_reticulum] + Cholesterol [endoplasmic_reticulum] + Proton [endoplasmic_reticulum]. Steryl-Ester Acylhydrolase, encoded by Lipa.
- Adrenoyl Coenzyme A [endoplasmic_reticulum] + Cholesterol [endoplasmic_reticulum] + 53587.4 prot_F6SMH4 [cytoplasm] => Cholest-5-En-3Beta-Yl (7Z,10Z,13Z,16Z-Docosatetraenoate) [endoplasmic_reticulum] + Coenzyme A [endoplasmic_reticulum]. Acyl Coenzyme A:Cholesterol O-Acyltransferase, encoded by Soat2.
- Cholest-5-En-3Beta-Yl (7Z,10Z,13Z,16Z-Docosatetraenoate) [endoplasmic_reticulum] + Water [endoplasmic_reticulum] + 0.00421911 prot_Q64285 [cytoplasm] => Adrenic Acid [endoplasmic_reticulum] + Cholesterol [endoplasmic_reticulum] + Proton [endoplasmic_reticulum]. Steryl-Ester Acylhydrolase, encoded by Cel.
- Cholesterol [endoplasmic_reticulum] + 106522 prot_Q06EZ3 [cytoplasm] + (9Z,12Z,15Z,18Z)-Tetracosatetraenoyl Coenzyme A [endoplasmic_reticulum] => Cholesterol-Ester-9,12,15,18-Tetraco [endoplasmic_reticulum] + Coenzyme A [endoplasmic_reticulum]. Acyl Coenzyme A:Cholesterol O-Acyltransferase, encoded by Soat1.
- Cholesterol-Ester-9,12,15,18-Tetraco [endoplasmic_reticulum] + Water [endoplasmic_reticulum] + 0.00290465 prot_Q3TEL5 [cytoplasm] => Cholesterol [endoplasmic_reticulum] + Proton [endoplasmic_reticulum] + 9Z,12Z,15Z,18Z-Tetracosatetraenoic Acid [endoplasmic_reticulum]. Steryl-Ester Acylhydrolase, encoded by Lipa.
- Cholesterol [endoplasmic_reticulum] + 53587.4 prot_F6SMH4 [cytoplasm] + (9Z,12Z,15Z,18Z)-Tetracosatetraenoyl Coenzyme A [endoplasmic_reticulum] => Cholesterol-Ester-9,12,15,18-Tetraco [endoplasmic_reticulum] + Coenzyme A [endoplasmic_reticulum]. Acyl Coenzyme A:Cholesterol O-Acyltransferase, encoded by Soat2.
- Cholesterol-Ester-9,12,15,18-Tetraco [endoplasmic_reticulum] + Water [endoplasmic_reticulum] + 0.00421911 prot_Q64285 [cytoplasm] => Cholesterol [endoplasmic_reticulum] + Proton [endoplasmic_reticulum] + 9Z,12Z,15Z,18Z-Tetracosatetraenoic Acid [endoplasmic_reticulum]. Steryl-Ester Acylhydrolase, encoded by Cel.
- Cholesterol [endoplasmic_reticulum] + 106522 prot_Q06EZ3 [cytoplasm] + Tetracosa-6,9,12,15,18-All-Cis-Pentaenoyl Coenzyme A [endoplasmic_reticulum] => Cholesterol-Ester-6,9,12,15,18-Tetraco [endoplasmic_reticulum] + Coenzyme A [endoplasmic_reticulum]. Acyl Coenzyme A:Cholesterol O-Acyltransferase, encoded by Soat1.
- Cholesterol-Ester-6,9,12,15,18-Tetraco [endoplasmic_reticulum] + Water [endoplasmic_reticulum] + 0.00290465 prot_Q3TEL5 [cytoplasm] => Cholesterol [endoplasmic_reticulum] + Proton [endoplasmic_reticulum] + 6Z,9Z,12Z,15Z,18Z-Tetracosapentaenoic Acid [endoplasmic_reticulum]. Steryl-Ester Acylhydrolase, encoded by Lipa.
- Cholesterol [endoplasmic_reticulum] + 53587.4 prot_F6SMH4 [cytoplasm] + Tetracosa-6,9,12,15,18-All-Cis-Pentaenoyl Coenzyme A [endoplasmic_reticulum] => Cholesterol-Ester-6,9,12,15,18-Tetraco [endoplasmic_reticulum] + Coenzyme A [endoplasmic_reticulum]. Acyl Coenzyme A:Cholesterol O-Acyltransferase, encoded by Soat2.
- Cholesterol-Ester-6,9,12,15,18-Tetraco [endoplasmic_reticulum] + Water [endoplasmic_reticulum] + 0.00421911 prot_Q64285 [cytoplasm] => Cholesterol [endoplasmic_reticulum] + Proton [endoplasmic_reticulum] + 6Z,9Z,12Z,15Z,18Z-Tetracosapentaenoic Acid [endoplasmic_reticulum]. Steryl-Ester Acylhydrolase, encoded by Cel.
- Cholesterol [endoplasmic_reticulum] + (4Z,7Z,10Z,13Z,16Z)-Docosapentaenoyl Coenzyme A [endoplasmic_reticulum] + 106522 prot_Q06EZ3 [cytoplasm] => Cholesterol-Ester-4,7,10,13,16-Docosa [endoplasmic_reticulum] + Coenzyme A [endoplasmic_reticulum]. Acyl Coenzyme A:Cholesterol O-Acyltransferase, encoded by Soat1.
- Cholesterol-Ester-4,7,10,13,16-Docosa [endoplasmic_reticulum] + Water [endoplasmic_reticulum] + 0.00290465 prot_Q3TEL5 [cytoplasm] => Cholesterol [endoplasmic_reticulum] + (4Z,7Z,10Z,13Z,16Z)-Docosa-4,7,10,13,16-Pentaenoic Acid [endoplasmic_reticulum] + Proton [endoplasmic_reticulum]. Steryl-Ester Acylhydrolase, encoded by Lipa.
- Cholesterol [endoplasmic_reticulum] + (4Z,7Z,10Z,13Z,16Z)-Docosapentaenoyl Coenzyme A [endoplasmic_reticulum] + 53587.4 prot_F6SMH4 [cytoplasm] => Cholesterol-Ester-4,7,10,13,16-Docosa [endoplasmic_reticulum] + Coenzyme A [endoplasmic_reticulum]. Acyl Coenzyme A:Cholesterol O-Acyltransferase, encoded by Soat2.
- Cholesterol-Ester-4,7,10,13,16-Docosa [endoplasmic_reticulum] + Water [endoplasmic_reticulum] + 0.00421911 prot_Q64285 [cytoplasm] => Cholesterol [endoplasmic_reticulum] + (4Z,7Z,10Z,13Z,16Z)-Docosa-4,7,10,13,16-Pentaenoic Acid [endoplasmic_reticulum] + Proton [endoplasmic_reticulum]. Steryl-Ester Acylhydrolase, encoded by Cel.
- (11Z,14Z)-Icosadienoyl Coenzyme A [endoplasmic_reticulum] + Cholesterol [endoplasmic_reticulum] + 106522 prot_Q06EZ3 [cytoplasm] => Cholest-5-En-3Beta-Yl (11Z,14Z-Eicosadienoate) [endoplasmic_reticulum] + Coenzyme A [endoplasmic_reticulum]. Acyl Coenzyme A:Cholesterol O-Acyltransferase, encoded by Soat1.
- Cholest-5-En-3Beta-Yl (11Z,14Z-Eicosadienoate) [endoplasmic_reticulum] + Water [endoplasmic_reticulum] + 3.56065 prot_Q3TEL5 [cytoplasm] => 11Z,14Z-Eicosadienoic Acid [endoplasmic_reticulum] + Cholesterol [endoplasmic_reticulum] + Proton [endoplasmic_reticulum]. Steryl-Ester Acylhydrolase, encoded by Lipa.
- (11Z,14Z)-Icosadienoyl Coenzyme A [endoplasmic_reticulum] + Cholesterol [endoplasmic_reticulum] + 53587.4 prot_F6SMH4 [cytoplasm] => Cholest-5-En-3Beta-Yl (11Z,14Z-Eicosadienoate) [endoplasmic_reticulum] + Coenzyme A [endoplasmic_reticulum]. Acyl Coenzyme A:Cholesterol O-Acyltransferase, encoded by Soat2.
- Cholest-5-En-3Beta-Yl (11Z,14Z-Eicosadienoate) [endoplasmic_reticulum] + Water [endoplasmic_reticulum] + 0.00421911 prot_Q64285 [cytoplasm] => 11Z,14Z-Eicosadienoic Acid [endoplasmic_reticulum] + Cholesterol [endoplasmic_reticulum] + Proton [endoplasmic_reticulum]. Steryl-Ester Acylhydrolase, encoded by Cel.
- 13Z,16Z-Docosadienoyl Coenzyme A [endoplasmic_reticulum] + Cholesterol [endoplasmic_reticulum] + 106522 prot_Q06EZ3 [cytoplasm] => Cholest-5-En-3Beta-Yl (13Z,16Z-Docosadienoate) [endoplasmic_reticulum] + Coenzyme A [endoplasmic_reticulum]. Acyl Coenzyme A:Cholesterol O-Acyltransferase, encoded by Soat1.
- Cholest-5-En-3Beta-Yl (13Z,16Z-Docosadienoate) [endoplasmic_reticulum] + Water [endoplasmic_reticulum] + 3.62266 prot_Q3TEL5 [cytoplasm] => 13Z,16Z-Docosadienoic Acid [endoplasmic_reticulum] + Cholesterol [endoplasmic_reticulum] + Proton [endoplasmic_reticulum]. Steryl-Ester Acylhydrolase, encoded by Lipa.
- 13Z,16Z-Docosadienoyl Coenzyme A [endoplasmic_reticulum] + Cholesterol [endoplasmic_reticulum] + 53587.4 prot_F6SMH4 [cytoplasm] => Cholest-5-En-3Beta-Yl (13Z,16Z-Docosadienoate) [endoplasmic_reticulum] + Coenzyme A [endoplasmic_reticulum]. Acyl Coenzyme A:Cholesterol O-Acyltransferase, encoded by Soat2.
- Cholest-5-En-3Beta-Yl (13Z,16Z-Docosadienoate) [endoplasmic_reticulum] + Water [endoplasmic_reticulum] + 0.00421911 prot_Q64285 [cytoplasm] => 13Z,16Z-Docosadienoic Acid [endoplasmic_reticulum] + Cholesterol [endoplasmic_reticulum] + Proton [endoplasmic_reticulum]. Steryl-Ester Acylhydrolase, encoded by Cel.
- Proton [endoplasmic_reticulum] + 5Alpha-Cholest-7-En-3Beta-Ol [endoplasmic_reticulum] + Nicotinamide Adenine Dinucleotide Phosphate - Reduced [endoplasmic_reticulum] + Oxygen [endoplasmic_reticulum] + 19.105 prot_A1L3S6 [cytoplasm] => Cholesta-5,7-Dien-3Beta-Ol [endoplasmic_reticulum] + 2 Water [endoplasmic_reticulum] + Nicotinamide Adenine Dinucleotide Phosphate [endoplasmic_reticulum]. Lathosterol oxidase (EC 1.14.21.6), encoded by Cyp7a1.
- 5Alpha-Cholest-7-En-3Beta-Ol [endoplasmic_reticulum] + Nicotinamide Adenine Dinucleotide Phosphate [endoplasmic_reticulum] + 7.9054 prot_Q8VCH6 [cytoplasm] => 5Alpha-Cholesta-7,24-Dien-3Beta-Ol [endoplasmic_reticulum] + Proton [endoplasmic_reticulum] + Nicotinamide Adenine Dinucleotide Phosphate - Reduced [endoplasmic_reticulum]. Lanosterol D24-reductase Biosynthesis of steroids EC:1.3.1.72, encoded by Dhcr24.
- 5Alpha-Cholesta-7,24-Dien-3Beta-Ol [endoplasmic_reticulum] + Flavin Adenine Dinucleotide Reduced [endoplasmic_reticulum] + 13.4356 prot_Q8VCH6 [cytoplasm] => Flavin Adenine Dinucleotide Oxidized [endoplasmic_reticulum] + 5Alpha-Cholest-7-En-3Beta-Ol [endoplasmic_reticulum]. 24-dehydrocholesterol reductase [Precursor], encoded by Dhcr24.
- 5Alpha-Cholesta-7,24-Dien-3Beta-Ol [endoplasmic_reticulum] + Flavin Adenine Dinucleotide Reduced [endoplasmic_reticulum] + 19.105 prot_A1L3S6 [cytoplasm] => Flavin Adenine Dinucleotide Oxidized [endoplasmic_reticulum] + 5Alpha-Cholest-7-En-3Beta-Ol [endoplasmic_reticulum]. 24-dehydrocholesterol reductase [Precursor], encoded by Cyp7a1.
- 5Alpha-Cholesta-7,24-Dien-3Beta-Ol [endoplasmic_reticulum] + Proton [endoplasmic_reticulum] + Nicotinamide Adenine Dinucleotide Phosphate - Reduced [endoplasmic_reticulum] + Oxygen [endoplasmic_reticulum] + 2.08871 prot_O88822 [cytoplasm] => Cholesta-5,7,24-Trien-3Beta-Ol [endoplasmic_reticulum] + 2 Water [endoplasmic_reticulum] + Nicotinamide Adenine Dinucleotide Phosphate [endoplasmic_reticulum]. Lathosterol oxidase, encoded by Sc5d.
- Cholesta-5,7,24-Trien-3Beta-Ol [endoplasmic_reticulum] + Proton [endoplasmic_reticulum] + Nicotinamide Adenine Dinucleotide Phosphate - Reduced [endoplasmic_reticulum] + 0.0341928 prot_A0A140LI18 [cytoplasm] => Desmosterol [endoplasmic_reticulum] + Nicotinamide Adenine Dinucleotide Phosphate [endoplasmic_reticulum]. 7-dehydrocholesterol reductase (EC 1.3.1.21), encoded by Dhcr7.
- Desmosterol [endoplasmic_reticulum] + Flavin Adenine Dinucleotide Reduced [endoplasmic_reticulum] + 13.4356 prot_Q8VCH6 [cytoplasm] => Cholesterol [endoplasmic_reticulum] + Flavin Adenine Dinucleotide Oxidized [endoplasmic_reticulum]. 24-dehydrocholesterol reductase [Precursor], encoded by Dhcr24.
- 5Alpha-Cholesta-7,24-Dien-3Beta-Ol [endoplasmic_reticulum] + Proton [endoplasmic_reticulum] + Nicotinamide Adenine Dinucleotide Phosphate - Reduced [endoplasmic_reticulum] + 11.921 prot_Q8VCH6 [cytoplasm] => 5Alpha-Cholest-7-En-3Beta-Ol [endoplasmic_reticulum] + Nicotinamide Adenine Dinucleotide Phosphate [endoplasmic_reticulum]. Lanosterol D24-reductase Biosynthesis of steroids EC:1.3.1.72 (reversible), encoded by Dhcr24.
- 17.215 prot_P70245 [cytoplasm] + Zymosterol [endoplasmic_reticulum] => 5Alpha-Cholesta-7,24-Dien-3Beta-Ol [endoplasmic_reticulum]. 3-beta-hydroxysteroid-delta(8),delta(7)-isomerase (EC 5.3.3.5), encoded by Ebp.
- Proton [endoplasmic_reticulum] + Nicotinamide Adenine Dinucleotide Phosphate - Reduced [endoplasmic_reticulum] + 11.921 prot_Q8VCH6 [cytoplasm] + Zymosterol [endoplasmic_reticulum] => Nicotinamide Adenine Dinucleotide Phosphate [endoplasmic_reticulum] + Cholesta-8(9)-En-3Beta-Ol [endoplasmic_reticulum]. Delta24-sterol reductase Biosynthesis of steroids EC:1.3.1.72, encoded by Dhcr24.
- 3-Keto-4-Methylzymosterol [endoplasmic_reticulum] + Nicotinamide Adenine Dinucleotide [endoplasmic_reticulum] + Oxygen [endoplasmic_reticulum] + 20.3516 prot_Q9CRA4 [cytoplasm] => Carbon Dioxide [endoplasmic_reticulum] + Proton [endoplasmic_reticulum] + Nicotinamide Adenine Dinucleotide - Reduced [endoplasmic_reticulum] + Zymosterol Intermediate 2 [endoplasmic_reticulum]. C-4 methyl sterol oxidase, encoded by Msmo1.
- 3-Keto-4-Methylzymosterol [endoplasmic_reticulum] + Nicotinamide Adenine Dinucleotide [endoplasmic_reticulum] + Oxygen [endoplasmic_reticulum] + 1.57249 prot_Q3US15 [cytoplasm] => Carbon Dioxide [endoplasmic_reticulum] + Proton [endoplasmic_reticulum] + Nicotinamide Adenine Dinucleotide - Reduced [endoplasmic_reticulum] + Zymosterol Intermediate 2 [endoplasmic_reticulum]. C-4 methyl sterol oxidase, encoded by Nsdhl.
- 4Alpha-Methylzymosterol-4-Carboxylate [endoplasmic_reticulum] + Nicotinamide Adenine Dinucleotide [endoplasmic_reticulum] + 1.57249 prot_Q3US15 [cytoplasm] => 3-Keto-4-Methylzymosterol [endoplasmic_reticulum] + Carbon Dioxide [endoplasmic_reticulum] + Proton [endoplasmic_reticulum] + Nicotinamide Adenine Dinucleotide - Reduced [endoplasmic_reticulum]. C-3 sterol dehydrogenase (4-methylzymosterol) (EC 5.3.3.1), encoded by Nsdhl.
- Acetoacetyl Coenzyme A [mitochondrion] + Acetyl Coenzyme A [mitochondrion] + Water [mitochondrion] + 292.516 prot_P54869 [cytoplasm] => Coenzyme A [mitochondrion] + Proton [mitochondrion] + Hydroxymethylglutaryl Coenzyme A [mitochondrion]. Hydroxymethylglutaryl CoA synthase  mitochondrial (EC 2.3.3.10), encoded by Hmgcs2.
- Hydroxymethylglutaryl Coenzyme A [mitochondrion] + 74.8885 prot_P38060 [cytoplasm] => Acetoacetate [mitochondrion] + Acetyl Coenzyme A [mitochondrion]. Hydroxymethylglutaryl-CoA lyase (EC 4.1.3.4), encoded by Hmgcl.
- Acetoacetate [mitochondrion] + Adenosine Triphosphate [mitochondrion] + Coenzyme A [mitochondrion] + 1.95501 prot_Q8K3J7 [cytoplasm] => Acetoacetyl Coenzyme A [mitochondrion] + Adenosine Monophosphate [mitochondrion] + Diphosphate [mitochondrion]. Acetoacetate:CoA ligase (AMP-forming) Butanoate metabolism EC:6.2.1.16, encoded by Aacs.
- Hydroxymethylglutaryl Coenzyme A [mitochondrion] + 80.1619 prot_Q8JZS7 [cytoplasm] => Acetoacetate [mitochondrion] + Acetyl Coenzyme A [mitochondrion]. Hydroxymethylglutaryl-CoA lyase (EC 4.1.3.4), encoded by Hmgcll1.
- 2 Proton [endoplasmic_reticulum] + Lanosterol [endoplasmic_reticulum] + 3 Nicotinamide Adenine Dinucleotide Phosphate - Reduced [endoplasmic_reticulum] + 3 Oxygen [endoplasmic_reticulum] + 1.25083 prot_Q8K0C4 [cytoplasm] => 4,4-Dimethyl-5Alpha-Cholesta-8,14,24-Trien-3Beta-Ol [endoplasmic_reticulum] + Formate [endoplasmic_reticulum] + 4 Water [endoplasmic_reticulum] + 3 Nicotinamide Adenine Dinucleotide Phosphate [endoplasmic_reticulum]. Cytochrome P450 lanosterol 14-alpha-demethylase, encoded by Cyp51.
- Squalene 2,3-Epoxide [endoplasmic_reticulum] + 2.15837 prot_F7BJL0 [cytoplasm] => Lanosterol [endoplasmic_reticulum]. Lanosterol synthase (EC 5.4.99.7), encoded by Lss.
- Proton [endoplasmic_reticulum] + Nicotinamide Adenine Dinucleotide Phosphate - Reduced [endoplasmic_reticulum] + Oxygen [endoplasmic_reticulum] + 233.077 prot_Q3TQK8 [cytoplasm] + Squalene [endoplasmic_reticulum] => Squalene 2,3-Epoxide [endoplasmic_reticulum] + Water [endoplasmic_reticulum] + Nicotinamide Adenine Dinucleotide Phosphate [endoplasmic_reticulum]. Squalene epoxidase  endoplasmic reticular  NADP (EC 1.14.13.132, 1.14.14.17, 1.14.99.7), encoded by Sqle.
- 2 Farnesyl Diphosphate [endoplasmic_reticulum] + Proton [endoplasmic_reticulum] + Nicotinamide Adenine Dinucleotide Phosphate - Reduced [endoplasmic_reticulum] + 1.22398 prot_A0A286YD20 [cytoplasm] => Nicotinamide Adenine Dinucleotide Phosphate [endoplasmic_reticulum] + 2 Diphosphate [endoplasmic_reticulum] + Squalene [endoplasmic_reticulum]. Squalene synthase (EC 2.5.1.21), encoded by Fdft1.
- Nicotinamide Adenine Dinucleotide Phosphate [endoplasmic_reticulum] + Diphosphate [endoplasmic_reticulum] + 13.3566 prot_A0A286YD20 [cytoplasm] + Squalene [endoplasmic_reticulum] => Presqualene Diphosphate [endoplasmic_reticulum] + Proton [endoplasmic_reticulum] + Nicotinamide Adenine Dinucleotide Phosphate - Reduced [endoplasmic_reticulum]. Presqualene Diphosphate:Farnesyl-Diphosphate Farnesyltransferase (reversible), encoded by Fdft1.
- Presqualene Diphosphate [endoplasmic_reticulum] + Diphosphate [endoplasmic_reticulum] + 165.168 prot_A0A286YD20 [cytoplasm] => 2 Farnesyl Diphosphate [endoplasmic_reticulum]. Farnesyl-Diphosphate:Farnesyl-Diphosphate Farnesyltransferase (reversible), encoded by Fdft1.
- 2 Farnesyl Diphosphate [endoplasmic_reticulum] + 416.852 prot_A0A286YD20 [cytoplasm] => Presqualene Diphosphate [endoplasmic_reticulum] + Diphosphate [endoplasmic_reticulum]. Farnesyl-Diphosphate:Farnesyl-Diphosphate Farnesyltransferase, encoded by Fdft1.
- Presqualene Diphosphate [endoplasmic_reticulum] + Proton [endoplasmic_reticulum] + Nicotinamide Adenine Dinucleotide Phosphate - Reduced [endoplasmic_reticulum] + 1.22398 prot_A0A286YD20 [cytoplasm] => Nicotinamide Adenine Dinucleotide Phosphate [endoplasmic_reticulum] + Diphosphate [endoplasmic_reticulum] + Squalene [endoplasmic_reticulum]. Presqualene Diphosphate:Farnesyl-Diphosphate Farnesyltransferase, encoded by Fdft1.